Glutamate metabolism in Staphylococcus aureus subsp aureus 06BA18369
Subsystem of AGORA2 Staphylococcus aureus subsp aureus 06BA18369, a genome-scale metabolic model of Staphylococcus aureus subsp aureus 06BA18369, version 2.01. It holds 7 reactions and 8 genes.

1. 1-pyrroline-5-carboxylate dehydrogenase (P5CD), EC 1.5.1.12
   1-Pyrroline-5-carboxylate + 2 H2O + NAD+ => L-glutamate + H+ + NADH  (cytosol)
   Genes: B318_RS0113885

2. Glutamine Synthetase (GLNS), EC 6.3.1.2
   ATP + L-glutamate + Ammonium => ADP + L-glutamine + H+ + phosphate  (cytosol)
   Genes: 1216363.3.1314_18.peg

3. L-Glutamate:NADP+ oxidoreductase (transaminating) (GLUOX), EC 1.4.1.13
   2 L-glutamate + NADP+ <=> 2-Oxoglutarate + L-glutamine + H+ + NADPH  (cytosol)
   Genes: B318_RS0102685 and B318_RS0102680

4. D-alanine transaminase (ALATA_D), EC 2.6.1.21
   2-Oxoglutarate + D-alanine <=> D-Glutamate + Pyruvate  (cytosol)
   Genes: B318_RS0109435

5. glutamate racemase (GLUR), EC 5.1.1.3
   D-Glutamate <=> L-glutamate  (cytosol)
   Genes: 1216363.3.1152.peg

6. glutamate synthase (NADH2) (GLUSx), EC 1.4.1.13
   2-Oxoglutarate + L-glutamine + H+ + NADH => 2 L-glutamate + NAD+  (cytosol)
   Genes: 1216363.3.508_1.peg or 1216363.3.509_2.peg

7. 1-pyrroline-5-carboxylate dehydrogenase (PUTA3), EC 1.5.1.12
   L-Glutamate 5-semialdehyde + H2O + NAD+ => L-glutamate + 2 H+ + NADH  (cytosol)
   Genes: B318_RS0113885

Genes: B318_RS0109435, 1216363.3.1314_18.peg, B318_RS0102685, B318_RS0102680, 1216363.3.1152.peg, 1216363.3.508_1.peg, 1216363.3.509_2.peg, B318_RS0113885